Methane metabolism in Treponema pallidum (strain Nichols)
Subsystem of Path2Models BMID000000140597, a genome-scale metabolic model of Treponema pallidum (strain Nichols). It holds 12 reactions and 9 genes.
The model assigns no subsystems; reactions are grouped by the KEGG pathway of their KEGG reaction, so a group may be only a fragment of its pathway. Arrows are two-way because the pipeline did not curate directions.

1. D-fructose-1,6-bisphosphate D-glyceraldehyde-3-phosphate-lyase (glycerone-phosphate-forming), EC 4.1.2.13
   D-fructofuranose 1,6-bisphosphate(4-) <=> D-glyceraldehyde 3-phosphate + glycerone phosphate  (intracellular)
   Genes: TP0662

2. 2-Phospho-D-glycerate 2,3-phosphomutase, EC 5.4.2.1, 5.4.2.4
   3-phospho-D-glycerate <=> 2-phospho-D-glycerate  (intracellular)
   Genes: TP0168

3. 2-phospho-D-glycerate hydro-lyase (phosphoenolpyruvate-forming), EC 4.2.1.11
   H2O + phosphoenolpyruvate <=> 2-phospho-D-glycerate  (intracellular)
   Genes: TP0817

4. ATP:D-fructose-6-phosphate 1-phosphotransferase, EC 2.7.1.11
   H(+) + D-fructofuranose 1,6-bisphosphate(4-) + ADP <=> ATP + beta-D-fructofuranose 6-phosphate(2-)  (intracellular)
   Genes: TP0108

5. D-Fructose-1,6-bisphosphate 1-phosphohydrolase, EC 3.1.3.11
   H2O + D-fructofuranose 1,6-bisphosphate(4-) <=> beta-D-fructofuranose 6-phosphate(2-) + phosphate  (intracellular)
   Genes: TP0108

6. acetyl-CoA:phosphate acetyltransferase, EC 2.3.1.8
   CoA + acetyl phosphate(2-) <=> acetyl-CoA(4-) + phosphate  (intracellular)
   Genes: TP0094

7. pyruvate:ferredoxin 2-oxidoreductase (CoA-acetylating), EC 1.2.7.-, 1.2.7.1
   H(+) + CO(2) + reduced ferredoxin + acetyl-CoA(4-) <=> CoA + oxidized ferredoxin + pyruvate  (intracellular)
   Genes: TP0939

8. ATP:acetate phosphotransferase, EC 2.7.2.1, 2.7.2.15
   acetyl phosphate(2-) + ADP <=> acetate + ATP  (intracellular)
   Genes: TP0476

9. phosphate:oxaloacetate carboxy-lyase (adding phosphate;phosphoenolpyruvate-forming), EC 4.1.1.31
   H(+) + oxaloacetate + phosphate <=> CO(2) + H2O + phosphoenolpyruvate  (intracellular)
   Genes: TP0122

10. 5,10-Methylenetetrahydrofolate:glycine hydroxymethyltransferase, EC 2.1.2.1
   (6R)-5,10-methylenetetrahydrofolate + H2O + glycine <=> L-serine + (6S)-5,6,7,8-tetrahydrofolate  (intracellular)
   Genes: TP0329

11. 5,10-methylenetetrahydromethanopterin:glycine hydroxymethyltransferase, EC 2.1.2.-, 2.1.2.1
   H2O + glycine + 5,10-methylenetetrahydromethanopterin(3-) <=> L-serine + 5,6,7,8-tetrahydromethanopterin(3-)  (intracellular)
   Genes: TP0329

12. L-Serine:glyoxylate aminotransferase, EC 2.6.1.45
   L-serine + glyoxylate <=> glycine + 3-hydroxypyruvate  (intracellular)
   Genes: TP0329

Genes: TP0662, TP0817, TP0168, TP0108, TP0329, TP0094, TP0476, TP0122, TP0939